Valine, leucine and isoleucine biosynthesis in an organism or community that the file does not name
Subsystem of bin44.mdl (vicru93/Community-scale-metabolic-modelling-in-AD), a genome-scale metabolic model of an organism or community that the file does not name. It holds 6 reactions.
The model file names no subsystems; reactions are grouped by the subsystem or pathway that their identifiers have in BiGG, VMH, KEGG or MetaCyc, so a group may be only a fragment of its pathway.

- H+ + 2-isopropyl-3-oxosuccinate -> CO2 + 4MOP in the cytosol. 2-Oxo-4-methyl-3-carboxypentanoate decarboxylation, no gene assigned. Rhea 25079, 25081; KEGG R01652; MetaNetX MNXR102180.
- H2O + Acetyl-CoA + 3-Methyl-2-oxobutanoate -> 2-Isopropylmalate + CoA + H+ in the cytosol. acetyl-CoA:3-methyl-2-oxobutanoate C-acetyltransferase (thioester-hydrolysing, carboxymethyl-forming) (EC 4.1.3.12, 2.3.3.13), no gene assigned. Rhea 21525, 21527; KEGG R01213; MetaNetX MNXR132738, MNXR100879.
- 2-Aceto-2-hydroxybutanoate -> (R)-3-Hydroxy-3-methyl-2-oxopentanoate in the cytosol. (S)-2-Aceto-2-hydroxybutanoate:NADP+ oxidoreductase (isomerizing) (EC 1.1.1.86, 5.4.99.3), no gene assigned. Rhea 25407; KEGG R05069; MetaNetX MNXR100903, MNXR134507.
- NADPH + H+ + (R)-3-Hydroxy-3-methyl-2-oxopentanoate -> 2,3-Dihydroxy-3-methylvalerate + NADP in the cytosol. (R)-2,3-Dihydroxy-3-methylpentanoate:NADP+ oxidoreductase (isomerizing) (EC 1.1.1.86), no gene assigned. KEGG R05068; MetaNetX MNXR100905, MNXR134506.
- 2,3-Dihydroxy-3-methylvalerate -> H2O + 3MOP in the cytosol. (R)-2,3-Dihydroxy-3-methylpentanoate hydro-lyase (EC 4.2.1.9), no gene assigned. Rhea 27697, 27695; KEGG R05070; MetaNetX MNXR134508, MNXR97359.
- 3MOP + NADH + NH3 + H+ -> H2O + NAD + L-Isoleucine in the cytosol. L-Isoleucine:NAD+ oxidoreductase(deaminating) (EC 1.4.1.9), no gene assigned. Rhea 32962; KEGG R02196; MetaNetX MNXR107368.